iPB890 (Fxe/biomodels): Fatty acid metabolism
Organism: an organism or community that the file does not name
35 reactions and 58 genes.

1. probable AGCS sodium/alanine/glycine symporter (RR09910), EC 4.2.1.17, 4.2.1.74
   L-Alanine [extracellular] + Sodium [extracellular] ⇌ L-Alanine [cytoplasm] + Sodium [cytoplasm]
   Genes: PST0194 or PST2182 or PST1438

2. (2S,3R)-3-Hydroxybutane-1,2,3-tricarboxylate pyruvate-lyase (RR00220), EC 1.1.1.35, 1.1.1.211
   (2S,3R)-3-Hydroxybutane-1,2,3-tricarboxylate ⇌ Pyruvate + Succinate  (cytoplasm)
   Genes: PST2034

3. (R)-Lactate:NAD+ oxidoreductase (RR00405), EC 4.2.1.17, 4.2.1.74
   (R)-Lactate + NAD+ ⇌ Pyruvate + H+ + NADH  (cytoplasm)
   Genes: PST0207

4. D-4-Hydroxy-2-oxoglutarate glyoxylate-lyase (RR00237)
   D-4-Hydroxy-2-oxoglutarate ⇌ Pyruvate + Glyoxylate + 2 H+  (cytoplasm)
   Genes: PST2327 or PST3495

5. Succinyl-CoA:3-oxoadipate CoA-transferase (RR01725), EC 4.2.1.17, 4.2.1.74
   Succinyl-CoA + 3-Oxoadipate ⇌ 3-Oxoadipyl-CoA + Succinate  (cytoplasm)
   Genes: PST3218 and PST3219

6. D-Mannose-6-phosphate ketol-isomerase (RR00465), EC 4.2.1.17, 4.2.1.74
   D-Mannose 6-phosphate ⇌ D-Fructose 6-phosphate  (cytoplasm)
   Genes: PST1169

7. D-Fructose 6-phosphate:D-glyceraldehyde-3-phosphate glycolaldehyde transferase (RR00689), EC 2.3.1.16
   D-Glyceraldehyde 3-phosphate + D-Fructose 6-phosphate ⇌ D-Xylulose 5-phosphate + D-Erythrose 4-phosphate  (cytoplasm)
   Genes: PST3920

8. UDPMurAc(oyl-L-Ala-D-gamma-Glu-L-Lys-D-Ala-D-Ala):undecaprenyl-phosphate phospho-N-acetylmuramoyl-pentapeptide-transferase (RR03019), EC 4.2.1.17, 4.2.1.74
   UDP-N-acetylmuramoyl-L-alanyl-D-glutamyl-6-carboxy-L-lysyl-D-alanyl-D-alanine + Undecaprenyl phosphate ⇌ Undecaprenyl-diphospho-N-acetylmuramoyl-L-alanyl-D-glutamyl-meso-2,6-diaminopimeloyl-D-alanyl-D-alanine + UMP  (cytoplasm)
   Genes: PST1079

9. dTDP-6-deoxy-L-mannose:NADP+ 4-oxidoreductase (RR01607), EC 1.3.3.6, 1.3.8.1, 1.3.8.7, 1.3.8.8, 1.3.99.-
   NADP+ + dTDP-6-deoxy-L-mannose ⇌ dTDP-4-dehydro-6-deoxy-L-mannose + NADPH + H+  (cytoplasm)
   Genes: PST0081 or PST2880 or PST3286

10. dTTP:alpha-D-glucose-1-phosphate thymidylyltransferase (RR01292), EC 1.1.1.35, 1.1.1.211
   D-Glucose 1-phosphate + dTTP + H+ ⇌ Pyrophosphate + dTDPglucose  (cytoplasm)
   Genes: PST0083

11. 5,10-Methenyltetrahydrofolate 5-hydrolase(decyclizing) (RR00902), EC 2.3.1.16, 2.3.1.155
   H2O + 5,10-Methenyltetrahydrofolate ⇌ 10-Formyltetrahydrofolate  (cytoplasm)
   Genes: PST2054

12. 10-Formyltetrahydrofolate:5'-phosphoribosylglycinamideformyltransferase (RR02406), EC 1.1.1.35, 1.1.1.211
   10-Formyltetrahydrofolate + 5'-Phosphoribosylglycinamide ⇌ Tetrahydrofolate + H+ + 5'-Phosphoribosyl-N-formylglycinamide  (cytoplasm)
   Genes: PST2831 or PST1187

13. 2-Phospho-D-glycerate 2,3-phosphomutase (RR03681), EC 4.2.1.17
   2-Phospho-D-glycerate ⇌ 3-Phospho-D-glycerate  (cytoplasm)
   Genes: PST4080

14. ATP:3-phospho-D-glycerate 1-phosphotransferase (RR03675), EC 2.3.1.9, 2.3.1.16
   3-Phospho-D-glycerate + ATP ⇌ ADP + 1,3-Bisphospho-D-glycerate  (cytoplasm)
   Genes: PST3918

15. probable AGCS sodium/alanine/glycine symporter (RR10028), EC 1.3.1.34
   Glycine [extracellular] + Sodium [extracellular] ⇌ Glycine [cytoplasm] + Sodium [cytoplasm]
   Genes: PST0194 or PST2182 or PST1438

16. L-Allothreonine acetaldehyde-lyase (RR03255), EC 1.1.1.35, 1.1.1.211
   L-Allothreonine ⇌ Acetaldehyde + Glycine  (cytoplasm)
   Genes: PST0112 or PST2028 or PST1368 or PST1799

17. L-Leucine:NAD+ oxidoreductase(deaminating) (RR00708), EC 4.2.1.17, 4.2.1.74
   H2O + L-Leucine + NAD+ ⇌ 4-Methyl-2-oxopentanoate + NH4+ + H+ + NADH  (cytoplasm)
   Genes: PST0867

18. Acetyl-CoA:acetyl-CoA C-acetyltransferase (RR03551), EC 1.1.1.35, 1.1.1.211
   2 Acetyl-CoA ⇌ Acetoacetyl-CoA + CoA  (cytoplasm)
   Genes: PST0684 or PST1916 or PST3220

19. 1-(5'-Phosphoribosyl)-5-amino-4-(N-succinocarboxamide)-imidazoleAMP-lyase (RR02499), EC 1.3.3.6, 1.3.8.7, 1.3.8.8, 1.3.99.-
   1-(5'-Phosphoribosyl)-5-amino-4-(N-succinocarboxamide)-imidazole ⇌ 1-(5'-Phosphoribosyl)-5-amino-4-imidazolecarboxamide + Fumarate  (cytoplasm)
   Genes: PST2306

20. 7,8-Diaminononanoate:carbon-dioxide cyclo-ligase (RR01805), EC 2.3.1.9
   7,8-Diaminononanoate + CO2 + ATP ⇌ ADP + Dethiobiotin + Orthophosphate + 3 H+  (cytoplasm)
   Genes: PST3862

21. Guanosine-3',5'-bis(diphosphate) 3'-pyrophosphohydrolase (RR00173), EC 2.3.1.16
   Guanosine 3',5'-bis(diphosphate) + H2O ⇌ GDP + Pyrophosphate  (cytoplasm)
   Genes: PST0459

22. ATP:dAMP phosphotransferase (RR03698), EC 2.3.1.16
   dAMP + ATP ⇌ ADP + dADP  (cytoplasm)
   Genes: PST2744

23. Pseudomonas lipid A reaction 2 (IR10309), EC 1.3.1.34
   Pseudomonas stutzeri Lipid A precursor + 2 Dodecanoyl-ACP (n-C12:0ACP) → Pseudomonas stutzeri Lipid A + 2 acyl carrier protein  (cytoplasm)
   Genes: PST1426 or PST0012

24. 1-Deoxy-D-xylulose-5-phosphate isomeroreductase (R) (IR07449), EC 1.3.3.6, 1.3.8.1, 1.3.8.7, 1.3.99.-
   1-Deoxy-D-xylulose 5-phosphate + NADPH + H+ → 2-C-Methyl-D-erythritol 4-phosphate + NADP+  (cytoplasm)
   Genes: PST1543

25. ornithine transport via ABC system (IR08752), EC 1.3.3.6, 1.3.8.7, 1.3.8.8, 1.3.8.9, 1.3.99.-
   L-Ornithine [extracellular] + H2O [cytoplasm] + ATP [cytoplasm] → L-Ornithine [cytoplasm] + ADP [cytoplasm] + Orthophosphate [cytoplasm] + H+ [cytoplasm]
   Genes: PST4104 and PST4103 and PST4105 or PST4104 and PST4103 and PST4106

26. Carbamoyl-phosphate:L-ornithine carbamoyltransferase (RR03649), EC 6.2.1.3
   L-Ornithine + Carbamoyl phosphate ⇌ Orthophosphate + H+ + L-Citrulline  (cytoplasm)
   Genes: PST3003 or PST0675 or PST3979

27. ATP:cob(I)alamin Co-beta-adenosyltransferase (IR03667), EC 1.3.8.7
   Cob(I)alamin + H2O + ATP → Pyrophosphate + Cobamide coenzyme + Orthophosphate  (cytoplasm)
   Genes: PST1291

28. N-Succinyl-LL-2,6-diaminoheptanedioate amidohydrolase (IR01582), EC 1.3.8.6
   H2O + N-Succinyl-LL-2,6-diaminoheptanedioate → LL-2,6-Diaminoheptanedioate + Succinate  (cytoplasm)
   Genes: PST2690

29. Octanoyl-CoA:oxygen 2-oxidoreductase (IR02156), EC 1.3.3.6, 1.3.8.7, 1.3.8.8, 1.3.99.-
   FAD + Octanoyl-CoA → trans-Oct-2-enoyl-CoA + FADH2  (cytoplasm)
   Genes: PST1917 or PST1922 or PST2197 or PST3552 or PST1640 or PST1694

30. Palmitoyl-CoA:oxygen 2-oxidoreductase (IR00811), EC 1.3.3.6, 1.3.8.7, 1.3.8.8, 1.3.8.9, 1.3.99.-
   FAD + Palmitoyl-CoA → trans-Hexadec-2-enoyl-CoA + FADH2  (cytoplasm)
   Genes: PST1694 or PST2197 or PST3552 or PST1640

31. Lauroyl-CoA:(acceptor) 2,3-oxidoreductase (IR03952), EC 1.3.3.6
   FAD + Lauroyl-CoA → 2-trans-Dodecenoyl-CoA + FADH2  (cytoplasm)
   Genes: PST1917 or PST1922 or PST2197 or PST3552 or PST1640 or PST1694

32. rubredoxin:NAD+ oxidoreductase (R02000), EC 1.18.1.1, 1.18.1.3, 1.18.1.4
   NAD+ + 2 Reduced rubredoxin ⇌ H+ + NADH + 2 Oxidized rubredoxin  (cytoplasm)
   Genes: PST0476

33. cis,cis-3,6-Dodecadienoyl-CoA delta3-cis-delta2-trans-isomerase (R04756), EC 5.3.3.8
   cis,cis-3,6-Dodecadienoyl-CoA ⇌ trans,cis-Lauro-2,6-dienoyl-CoA  (cytoplasm)
   Genes: PST1726

34. L-Glutamate:NADP+ oxidoreductase (deaminating) (RR04305), EC 1.1.1.35
   L-Glutamate + H2O + NADP+ ⇌ NH4+ + 2-Oxoglutarate + NADPH + H+  (cytoplasm)
   Genes: PST0561 and PST0562 or PST0934

35. 3-Phosphoserine:2-oxoglutarate aminotransferase (RR02325), EC 1.1.1.35, 1.1.1.211
   O-Phospho-L-serine + 2-Oxoglutarate ⇌ L-Glutamate + 3-Phosphonooxypyruvate  (cytoplasm)
   Genes: PST2342 or PST2066

Genes: PST0194, PST2182, PST1438, PST2034, PST3920, PST2831, PST1187, PST3218, PST3219, PST3003, PST0675, PST3979, PST3918, PST1169, PST1079, PST0081, PST2880, PST3286, PST0561, PST0562, PST0934, PST0083, PST2054, PST4080, PST0207, PST2327, PST3495, PST2342, PST2066, PST0867, PST0684, PST1916, PST3220, PST2306, PST3862, PST0459, PST0112, PST2028, PST1368, PST1799, PST2744, PST1426, PST0012, PST1543, PST4104, PST4103, PST4105, PST4106, PST1291, PST2690, PST1917, PST1922, PST2197, PST3552, PST1640, PST1694, PST0476, PST1726